Methane metabolism in Escherichia coli KTE86
Subsystem of AGORA2 Escherichia coli KTE86, a genome-scale metabolic model of Escherichia coli KTE86, version 2.01. It holds 5 reactions and 6 genes.

1. 6-phospho-3-hexuloisomerase (6P3HXI), EC 5.3.1.27
   D-arabino-6-Phospho-hex-3-ulose ⇌ D-Fructose 6-phosphate  (cytosol)
   Genes: WP_000339041.1 or (WP_001149592.1 or A1W5_RS02095)

2. alpha,beta-Dihydroxyethyl-TPP:formaldehyde glycolaldehydetransferase (FALDGAT)
   alpha,beta-Dihydroxyethyl-ThDP + formaldehyde ⇌ glycerone + proton + Thiamine diphosphate  (cytosol)
   Genes: WP_000006816.1

3. D-Xylulose-5-phosphate:formaldehyde glycolaldehydetransferase (X5PGAT)
   formaldehyde + D-xylulose 5-phosphate(2-) ⇌ glycerone + Glyceraldehyde 3-phosphate  (cytosol)
   Genes: WP_000006816.1

4. formaldehyde dehydrogenase (FALDH2), EC 1.1.1, 1.1.1.284
   hydroxymethylglutathione + Nicotinamide adenine dinucleotide ⇌ S-formylglutathionate(1-) + proton + Nicotinamide adenine dinucleotide - reduced  (cytosol)
   Genes: A1W5_RS20755 or WP_000842109.1

5. S-(hydroxymethyl)glutathione:NADP+ oxidoreductase (SHMGTyOX), EC 1.1.1.284
   S-(hydroxymethyl)glutathione(1-) + Nicotinamide adenine dinucleotide phosphate ⇌ S-formylglutathionate(1-) + proton + Nicotinamide adenine dinucleotide phosphate - reduced  (cytosol)
   Genes: A1W5_RS20755 or WP_000842109.1

Genes: WP_000339041.1, WP_001149592.1, A1W5_RS02095, WP_000006816.1, A1W5_RS20755, WP_000842109.1